Path2Models BMID000000141129: Starch and sucrose metabolism
Organism: Meiothermus silvanus (strain ATCC 700542 / DSM 9946 / VI-R2)
24 reactions and 26 genes.
The model assigns no subsystems; reactions are grouped by the KEGG pathway of their KEGG reaction, so a group may be only a fragment of its pathway. Arrows are two-way because the pipeline did not curate directions.

1. alpha-D-Glucose 6-phosphate ketol-isomerase, EC 5.3.1.9
   beta-D-fructofuranose 6-phosphate(2-) <=> alpha-D-glucose 6-phosphate(2-)  (intracellular)
   Genes: Mesil_0617

2. alpha-D-Glucose 1-phosphate 1,6-phosphomutase, EC 5.4.2.10, 5.4.2.2, 5.4.2.5, 5.4.2.6, 5.4.2.8
   alpha-D-glucose 6-phosphate(2-) <=> alpha-D-glucose 1-phosphate(2-)  (intracellular)
   Genes: Mesil_0294 or MetaCyc_GJ9Q_296_MONOMER or MetaCyc_GJ9Q_1973_MONOMER

3. CTP:alpha-D-glucose-1-phosphate cytidylyltransferase, EC 2.7.7.33
   H(+) + diphosphate(3-) + CDP-D-glucose(2-) <=> H(+) + CTP(3-) + alpha-D-glucose 1-phosphate(2-)  (intracellular)
   Genes: Mesil_2945 or MetaCyc_GJ9Q_2993_MONOMER

4. ATP:alpha-D-glucose-1-phosphate adenylyltransferase, EC 2.7.7.27
   H(+) + ATP + alpha-D-glucose 1-phosphate(2-) <=> diphosphate(3-) + ADP-D-glucose  (intracellular)
   Genes: Mesil_0806 or MetaCyc_GJ9Q_822_MONOMER

5. ADP-glucose:1,4-alpha-D-glucan 4-alpha-D-glucosyltransferase, EC 2.4.1.21
   linear maltodextrin + ADP <=> ADP-D-glucose + linear maltodextrin  (intracellular)
   Genes: Mesil_0810

6. 1,4-alpha-D-Glucan:1,4-alpha-D-glucan 6-alpha-D-(1,4-alpha-D-glucano)-transferase, EC 2.4.1.18
   linear maltodextrin <=> starch  (intracellular)
   Genes: Mesil_1302

7. 1,4-alpha-D-Glucan glucanohydrolase, EC 3.2.1.1
   starch <=> starch + H2O  (intracellular)
   Genes: Mesil_2014

8. 1,4-alpha-D-Glucan glucohydrolase, EC 3.2.1.10, 3.2.1.3
   starch + H2O <=> starch + alpha-D-glucose  (intracellular)
   Genes: Mesil_3141

9. 1,4-alpha-D-Glucan:orthophosphate alpha-D-glucosyltransferase, EC 2.4.1.1
   linear maltodextrin + alpha-D-glucose 1-phosphate(2-) <=> starch + phosphate  (intracellular)
   Genes: Mesil_2117

10. ATP:alpha-D-glucose 6-phosphotransferase, EC 2.7.1.1, 2.7.1.2
   H(+) + alpha-D-glucose 6-phosphate(2-) + ADP <=> ATP + alpha-D-glucose  (intracellular)
   Genes: Mesil_2974

11. sucrose alpha-glucohydrolase, EC 3.2.1.20, 3.2.1.21, 3.2.1.22, 3.2.1.26, 3.2.1.48
   sucrose + H2O <=> beta-D-fructofuranose + alpha-D-glucose  (intracellular)
   Genes: Mesil_0777 or Mesil_0835 or Mesil_1167

12. D-Glucoside glucohydrolase, EC 3.2.1.21
   H2O + D-glucoside <=> a primary alcohol + alpha-D-glucose  (intracellular)
   Genes: Mesil_0456 or Mesil_0692

13. maltose glucohydrolase, EC 3.2.1.20
   maltose + H2O <=> 2 alpha-D-glucose  (intracellular)
   Genes: Mesil_0777 or Mesil_0835 or Mesil_1167 or Mesil_1468

14. alpha-D-Glucose 6-phosphate phosphohydrolase, EC 3.1.3.9
   H2O + alpha-D-glucose 6-phosphate(2-) <=> phosphate + alpha-D-glucose  (intracellular)
   Genes: Mesil_2974

15. ATP:D-fructose 6-phosphotransferase, EC 2.7.1.1, 2.7.1.4
   H(+) + ADP + beta-D-fructofuranose 6-phosphate(2-) <=> beta-D-fructofuranose + ATP  (intracellular)
   Genes: Mesil_1102

16. Sucrose:1,4-alpha-D-glucan 4-alpha-D-glucosyltransferase, EC 2.4.1.4
   sucrose + linear maltodextrin <=> beta-D-fructofuranose + linear maltodextrin  (intracellular)
   Genes: Mesil_0972

17. 1,4-alpha-D-Glucan:1,4-alpha-D-glucan 4-alpha-D-glycosyltransferase, EC 2.4.1.25
   maltose <=> D-glucopyranose + linear maltodextrin  (intracellular)
   Genes: Mesil_1468 or Mesil_0777 or Mesil_0835 or Mesil_1167

18. alpha,alpha-trehalose glucohydrolase, EC 3.2.1.28
   alpha,alpha-trehalose + H2O <=> 2 D-glucopyranose  (intracellular)
   Genes: Mesil_0668

19. sucrose:phosphate alpha-D-glucosyltransferase, EC 2.4.1.7
   sucrose + phosphate <=> beta-D-fructofuranose + alpha-D-glucose 1-phosphate(2-)  (intracellular)
   Genes: Mesil_0665

20. UDP-glucose:NAD+ 6-oxidoreductase, EC 1.1.1.22
   H2O + UDP-D-glucose(2-) + 2 NAD(+) <=> 3 H(+) + 2 NADH(2-) + UDP-alpha-D-glucuronate(3-)  (intracellular)
   Genes: Mesil_2750 or MetaCyc_GJ9Q_2797_MONOMER

21. cellobiose glucohydrolase, EC 3.2.1.21
   H2O + cellobiose <=> 2 beta-D-glucose  (intracellular)
   Genes: Mesil_0456 or Mesil_0692

22. 1,4-beta-D-Glucan glucohydrolase, EC 3.2.1.21
   H2O + Cellulose <=> beta-D-glucose + Cellulose  (intracellular)
   Genes: Mesil_0456 or Mesil_0692

23. Maltose alpha-D-glucosylmutase, EC 5.4.99.16, 5.4.99.6
   alpha,alpha-trehalose <=> maltose  (intracellular)
   Genes: Mesil_2014

24. beta-D-Glucose 1-phosphate 1,6-phosphomutase, EC 5.4.2.6
   beta-D-glucose 1-phosphate(2-) <=> beta-D-glucose 6-phosphate(2-)  (intracellular)